One subsystem of AGORA2 Salmonella enterica subsp enterica serovar Typhi str CT18, a genome-scale metabolic model of Salmonella enterica subsp enterica serovar Typhi str CT18, version 2.01: 131 reactions and 11 genes.

1. 2-methylpropionyl-ACPmalonyl-[acyl-carrier-protein] C-acyltransferase (decarboxylating), EC 2.3.1.41
   2-methylpropionyl-ACP,isobutyryl-ACP + H+ + Malonyl-[acyl-carrier protein] => 4-methyl-3-oxo-pentanoyl-ACP + acyl carrier protein + CO2  (cytosol)
   Genes: STY1236 and STY1232

2. 4-methyl-3-oxo-pentanoyl-ACPNADP+ oxidoreductase, EC 1.1.1.100
   4-methyl-3-oxo-pentanoyl-ACP + H+ + NADPH <=> 4-methyl-3-hydroxy-pentanoyl-ACP + NADP+  (cytosol)
   Genes: STY1234 or NP_455688.1

3. 3-methylbutanoyl-ACPmalonyl-[acyl-carrier-protein] C-acyltransferase (decarboxylating), EC 2.3.1.41
   3-methylbutanoyl-ACP,isovaleryl-ACP + H+ + Malonyl-[acyl-carrier protein] => 5-methyl-3-oxo-hexanoyl-ACP + acyl carrier protein + CO2  (cytosol)
   Genes: STY1232 and STY1236

4. 5-methyl-3-oxo-hexanoyl-ACPNADP+ oxidoreductase, EC 1.1.1.100
   5-methyl-3-oxo-hexanoyl-ACP + H+ + NADPH <=> 5-methyl-3-hydroxy-hexanoyl-ACP + NADP+  (cytosol)
   Genes: STY1234 or NP_455688.1

5. 5-methyl-3-hydroxy-hexanoyl-ACP hydro-lyase, EC 4.2.1.59
   5-methyl-3-hydroxy-hexanoyl-ACP => 5-methyl-trans-hex-2-enoyl-ACP + H2O  (cytosol)

6. 5-methyl-trans-hex-2-enoyl-ACPNAD+ oxidoreductase (A-specific), EC 1.3.1.9
   5-methyl-trans-hex-2-enoyl-ACP + H+ + NADH => 5-methyl-hexanoyl-ACP + NAD+  (cytosol)
   Genes: STY1352

7. 5-methyl-hexanoyl-ACPmalonyl-[acyl-carrier-protein] C-acyltransferase (decarboxylating), EC 2.3.1.41
   5-methyl-hexanoyl-ACP + H+ + Malonyl-[acyl-carrier protein] => 7-methyl-3-oxo-octanoyl-ACP + acyl carrier protein + CO2  (cytosol)
   Genes: STY1232 and STY1236

8. 7-methyl-3-oxo-octanoyl-ACPNADP+ oxidoreductase, EC 1.1.1.100
   7-methyl-3-oxo-octanoyl-ACP + H+ + NADPH <=> 7-methyl-3-hydroxy-octanoyl-ACP + NADP+  (cytosol)
   Genes: NP_455688.1 or STY1234

9. 7-methyl-3-hydroxy-octanoyl-ACP hydro-lyase, EC 4.2.1.59
   7-methyl-3-hydroxy-octanoyl-ACP => 7-methyl-trans-oct-2-enoyl-ACP + H2O  (cytosol)

10. 7-methyl-trans-oct-2-enoyl-ACPNAD+ oxidoreductase (A-specific), EC 1.3.1.9
   7-methyl-trans-oct-2-enoyl-ACP + H+ + NADH => 7-methyl-octanoyl-ACP + NAD+  (cytosol)
   Genes: STY1352

11. 7-methyl-octanoyl-ACPmalonyl-[acyl-carrier-protein] C-acyltransferase (decarboxylating), EC 2.3.1.41
   7-methyl-octanoyl-ACP + H+ + Malonyl-[acyl-carrier protein] => 9-methyl-3-oxo-decanoyl-ACP + acyl carrier protein + CO2  (cytosol)
   Genes: STY1236 and STY1232

12. 9-methyl-3-oxo-decanoyl-ACPNADP+ oxidoreductase, EC 1.1.1.100
   9-methyl-3-oxo-decanoyl-ACP + H+ + NADPH <=> 9-methyl-3-hydroxy-decanoyl-ACP + NADP+  (cytosol)
   Genes: NP_455688.1 or STY1234

13. 9-methyl-3-hydroxy-decanoyl-ACP hydro-lyase, EC 4.2.1.59
   9-methyl-3-hydroxy-decanoyl-ACP => 9-methyl-trans-dec-2-enoyl-ACP + H2O  (cytosol)

14. 9-methyl-trans-dec-2-enoyl-ACPNAD+ oxidoreductase (A-specific), EC 1.3.1.9
   9-methyl-trans-dec-2-enoyl-ACP + H+ + NADH => 9-methyl-decanoyl-ACP + NAD+  (cytosol)
   Genes: STY1352

15. 9-methyl-decanoyl-ACPmalonyl-[acyl-carrier-protein] C-acyltransferase (decarboxylating), EC 2.3.1.41
   9-methyl-decanoyl-ACP + H+ + Malonyl-[acyl-carrier protein] => 11-methyl-3-oxo-dodecanoyl-ACP + acyl carrier protein + CO2  (cytosol)
   Genes: STY1236 and STY1232

16. 11-methyl-3-oxo-dodecanoyl-ACPNADP+ oxidoreductase, EC 1.1.1.100
   11-methyl-3-oxo-dodecanoyl-ACP + H+ + NADPH <=> 11-methyl-3-hydroxy-dodecanoyl-ACP + NADP+  (cytosol)
   Genes: NP_455688.1 or STY1234

17. 11-methyl-3-hydroxy-dodecanoyl-ACP hydro-lyase, EC 4.2.1.59
   11-methyl-3-hydroxy-dodecanoyl-ACP => 11-methyl-trans-dodec-2-enoyl-ACP + H2O  (cytosol)

18. 11-methyl-trans-dodec-2-enoyl-ACPNAD+ oxidoreductase (A-specific), EC 1.3.1.9
   11-methyl-trans-dodec-2-enoyl-ACP + H+ + NADH => 11-methyl-dodecanoyl-ACP + NAD+  (cytosol)
   Genes: STY1352

19. 11-methyl-dodecanoyl-ACPmalonyl-[acyl-carrier-protein] C-acyltransferase (decarboxylating), EC 2.3.1.41
   11-methyl-dodecanoyl-ACP + H+ + Malonyl-[acyl-carrier protein] => 13-methyl-3-oxo-tetra-decanoyl-ACP + acyl carrier protein + CO2  (cytosol)
   Genes: STY1236 and STY1232

20. 13-methyl-3-oxo-tetra-decanoyl-ACPNADP+ oxidoreductase, EC 1.1.1.100
   13-methyl-3-oxo-tetra-decanoyl-ACP + H+ + NADPH <=> 13-methyl-3-hydroxy-tetra-decanoyl-ACP + NADP+  (cytosol)
   Genes: NP_455688.1 or STY1234

21. 13-methyl-3-hydroxy-tetra-decanoyl-ACP hydro-lyase, EC 4.2.1.59
   13-methyl-3-hydroxy-tetra-decanoyl-ACP => 13-methyl-trans-tetra-dec-2-enoyl-ACP + H2O  (cytosol)

22. 13-methyl-trans-tetra-dec-2-enoyl-ACPNAD+ oxidoreductase (A-specific), EC 1.3.1.9
   13-methyl-trans-tetra-dec-2-enoyl-ACP + H+ + NADH => 13-methyl-tetra-decanoyl-ACP + NAD+  (cytosol)
   Genes: STY1352

23. 13-methyl-tetra-decanoyl-ACPmalonyl-[acyl-carrier-protein] C-acyltransferase (decarboxylating), EC 2.3.1.41
   13-methyl-tetra-decanoyl-ACP + H+ + Malonyl-[acyl-carrier protein] => 15-methyl-3-oxo-hexa-decanoyl-ACP + acyl carrier protein + CO2  (cytosol)
   Genes: STY1236 and STY1232

24. 15-methyl-3-oxo-hexa-decanoyl-ACPNADP+ oxidoreductase, EC 1.1.1.100
   15-methyl-3-oxo-hexa-decanoyl-ACP + H+ + NADPH <=> 15-methyl-3-hydroxy-hexa-decanoyl-ACP + NADP+  (cytosol)
   Genes: NP_455688.1 or STY1234

25. 15-methyl-3-hydroxy-hexa-decanoyl-ACP hydro-lyase, EC 4.2.1.59
   15-methyl-3-hydroxy-hexa-decanoyl-ACP => 15-methyl-trans-hexa-dec-2-enoyl-ACP + H2O  (cytosol)

26. 15-methyl-trans-hexa-dec-2-enoyl-ACPNAD+ oxidoreductase (A-specific), EC 1.3.1.9
   15-methyl-trans-hexa-dec-2-enoyl-ACP + H+ + NADH => 15-methyl-hexa-decanoyl-ACP + NAD+  (cytosol)
   Genes: STY1352

27. 4-methyl-3-oxo-hexanoyl-ACPmalonyl-[acyl-carrier-protein] C-acyltransferase (decarboxylating), EC 2.3.1.41
   2-methylbutanoyl-ACP,2-methylbutyryl-ACP + H+ + Malonyl-[acyl-carrier protein] => 4-methyl-3-oxo-hexanoyl-ACP + acyl carrier protein + CO2  (cytosol)
   Genes: STY1236 and STY1232

28. 4-methyl-3-oxo-hexanoyl-ACPNADP+ oxidoreductase, EC 1.1.1.100
   4-methyl-3-oxo-hexanoyl-ACP + H+ + NADPH <=> 4-methyl-3-hydroxy-hexanoyl-ACP + NADP+  (cytosol)
   Genes: STY1234 or NP_455688.1

29. 4-methyl-3-hydroxy-hexanoyl-ACP hydro-lyase, EC 4.2.1.59
   4-methyl-3-hydroxy-hexanoyl-ACP => 4-methyl-trans-hex-2-enoyl-ACP + H2O  (cytosol)

30. 4-methyl-trans-hex-2-enoyl-ACPNAD+ oxidoreductase (A-specific), EC 1.3.1.9
   4-methyl-trans-hex-2-enoyl-ACP + H+ + NADH => 4-methyl-hexanoyl-ACP + NAD+  (cytosol)
   Genes: STY1352

31. 4-methyl-hexanoyl-ACPmalonyl-[acyl-carrier-protein] C-acyltransferase (decarboxylating), EC 2.3.1.41
   4-methyl-hexanoyl-ACP + H+ + Malonyl-[acyl-carrier protein] => 6-methyl-3-oxo-octanoyl-ACP + acyl carrier protein + CO2  (cytosol)
   Genes: STY1236 and STY1232

32. 6-methyl-3-oxo-octanoyl-ACPNADP+ oxidoreductase, EC 1.1.1.100
   6-methyl-3-oxo-octanoyl-ACP + H+ + NADPH <=> 6-methyl-3-hydroxy-octanoyl-ACP + NADP+  (cytosol)
   Genes: STY1234 or NP_455688.1

33. 6-methyl-3-hydroxy-octanoyl-ACP hydro-lyase, EC 4.2.1.59
   6-methyl-3-hydroxy-octanoyl-ACP => 6-methyl-trans-oct-2-enoyl-ACP + H2O  (cytosol)

34. 6-methyl-trans-oct-2-enoyl-ACPNAD+ oxidoreductase (A-specific), EC 1.3.1.9
   6-methyl-trans-oct-2-enoyl-ACP + H+ + NADH => 6-methyl-octanoyl-ACP + NAD+  (cytosol)
   Genes: STY1352

35. 6-methyl-octanoyl-ACPmalonyl-[acyl-carrier-protein] C-acyltransferase (decarboxylating), EC 2.3.1.41
   6-methyl-octanoyl-ACP + H+ + Malonyl-[acyl-carrier protein] => 8-methyl-3-oxo-decanoyl-ACP + acyl carrier protein + CO2  (cytosol)
   Genes: STY1236 and STY1232

36. 8-methyl-3-oxo-decanoyl-ACPNADP+ oxidoreductase, EC 1.1.1.100
   8-methyl-3-oxo-decanoyl-ACP + H+ + NADPH <=> 8-methyl-3-hydroxy-decanoyl-ACP + NADP+  (cytosol)
   Genes: STY1234 or NP_455688.1

37. 8-methyl-3-hydroxy-decanoyl-ACP hydro-lyase, EC 4.2.1.59
   8-methyl-3-hydroxy-decanoyl-ACP => 8-methyl-trans-dec-2-enoyl-ACP + H2O  (cytosol)

38. 8-methyl-trans-dec-2-enoyl-ACPNAD+ oxidoreductase (A-specific), EC 1.3.1.9
   8-methyl-trans-dec-2-enoyl-ACP + H+ + NADH => 8-methyl-decanoyl-ACP + NAD+  (cytosol)
   Genes: STY1352

39. 8-methyl-decanoyl-ACPmalonyl-[acyl-carrier-protein] C-acyltransferase (decarboxylating), EC 2.3.1.41
   8-methyl-decanoyl-ACP + H+ + Malonyl-[acyl-carrier protein] => 10-methyl-3-oxo-dodecanoyl-ACP + acyl carrier protein + CO2  (cytosol)
   Genes: STY1236 and STY1232

40. 10-methyl-3-oxo-dodecanoyl-ACPNADP+ oxidoreductase, EC 1.1.1.100
   10-methyl-3-oxo-dodecanoyl-ACP + H+ + NADPH <=> 10-methyl-3-hydroxy-dodecanoyl-ACP + NADP+  (cytosol)
   Genes: STY1234 or NP_455688.1

41. 10-methyl-3-hydroxy-dodecanoyl-ACP hydro-lyase, EC 4.2.1.59
   10-methyl-3-hydroxy-dodecanoyl-ACP => 10-methyl-trans-dodec-2-enoyl-ACP + H2O  (cytosol)

42. 10-methyl-trans-dodec-2-enoyl-ACPNAD+ oxidoreductase (A-specific), EC 1.3.1.9
   10-methyl-trans-dodec-2-enoyl-ACP + H+ + NADH => 10-methyl-dodecanoyl-ACP + NAD+  (cytosol)
   Genes: STY1352

43. 10-methyl-dodecanoyl-ACPmalonyl-[acyl-carrier-protein] C-acyltransferase (decarboxylating), EC 2.3.1.41
   10-methyl-dodecanoyl-ACP + H+ + Malonyl-[acyl-carrier protein] => 12-methyl-3-oxo-tetra-decanoyl-ACP + acyl carrier protein + CO2  (cytosol)
   Genes: STY1236 and STY1232

44. 12-methyl-3-oxo-tetra-decanoyl-ACPNADP+ oxidoreductase, EC 1.1.1.100
   12-methyl-3-oxo-tetra-decanoyl-ACP + H+ + NADPH <=> 12-methyl-3-hydroxy-tetra-decanoyl-ACP + NADP+  (cytosol)
   Genes: STY1234 or NP_455688.1

45. 12-methyl-3-hydroxy-tetra-decanoyl-ACP hydro-lyase, EC 4.2.1.59
   12-methyl-3-hydroxy-tetra-decanoyl-ACP => 12-methyl-trans-tetra-dec-2-enoyl-ACP + H2O  (cytosol)

46. 12-methyl-trans-tetra-dec-2-enoyl-ACPNAD+ oxidoreductase (A-specific), EC 1.3.1.9
   12-methyl-trans-tetra-dec-2-enoyl-ACP + H+ + NADH => 12-methyl-tetra-decanoyl-ACP + NAD+  (cytosol)
   Genes: STY1352

47. 12-methyl-tetra-decanoyl-ACPmalonyl-[acyl-carrier-protein] C-acyltransferase (decarboxylating), EC 2.3.1.41
   12-methyl-tetra-decanoyl-ACP + H+ + Malonyl-[acyl-carrier protein] => 14-methyl-3-oxo-hexa-decanoyl-ACP + acyl carrier protein + CO2  (cytosol)
   Genes: STY1236 and STY1232

48. 14-methyl-3-oxo-hexa-decanoyl-ACPNADP+ oxidoreductase, EC 1.1.1.100
   14-methyl-3-oxo-hexa-decanoyl-ACP + H+ + NADPH <=> 14-methyl-3-hydroxy-hexa-decanoyl-ACP + NADP+  (cytosol)
   Genes: NP_455688.1 or STY1234

49. 14-methyl-3-hydroxy-hexa-decanoyl-ACP hydro-lyase, EC 4.2.1.59
   14-methyl-3-hydroxy-hexa-decanoyl-ACP => 14-methyl-trans-hexa-dec-2-enoyl-ACP + H2O  (cytosol)

50. 14-methyl-trans-hexa-dec-2-enoyl-ACPNAD+ oxidoreductase (A-specific), EC 1.3.1.9
   14-methyl-trans-hexa-dec-2-enoyl-ACP + H+ + NADH => 14-methyl-hexa-decanoyl-ACP + NAD+  (cytosol)
   Genes: STY1352

51. 10-methyl-trans-undec-2-enoyl-ACPNAD+ oxidoreductase (A-specific), EC 1.3.1.9
   10-methyl-trans-undec-2-enoyl-ACP + H+ + NADH => 10-methyl-undecanoyl-ACP + NAD+  (cytosol)
   Genes: STY1352

52. 10-methyl-undecanoyl-ACPmalonyl-[acyl-carrier-protein] C-acyltransferase (decarboxylating), EC 2.3.1.41
   10-methyl-undecanoyl-ACP + H+ + Malonyl-[acyl-carrier protein] => 12-methyl-3-oxo-tridecanoyl-ACP + acyl carrier protein + CO2  (cytosol)
   Genes: STY1232 and STY1236

53. 12-methyl-3-oxo-tridecanoyl-ACPNADP+ oxidoreductase, EC 1.1.1.100
   12-methyl-3-oxo-tridecanoyl-ACP + H+ + NADPH <=> 12-methyl-3-hydroxy-tridecanoyl-ACP + NADP+  (cytosol)
   Genes: NP_455688.1 or STY1234

54. 12-methyl-trans-tridec-2-enoyl-ACPNAD+ oxidoreductase (A-specific), EC 1.3.1.9
   12-methyl-trans-tridec-2-enoyl-ACP + H+ + NADH => 12-methyl-tridecanoyl-ACP + NAD+  (cytosol)
   Genes: STY1352

55. 12-methyl-tridecanoyl-ACPmalonyl-[acyl-carrier-protein] C-acyltransferase (decarboxylating), EC 2.3.1.41
   12-methyl-tridecanoyl-ACP + H+ + Malonyl-[acyl-carrier protein] => 14-methyl-3-oxo-pentadecanoyl-ACP + acyl carrier protein + CO2  (cytosol)
   Genes: STY1236 and STY1232

56. 14-methyl-3-oxo-pentadecanoyl-ACPNADP+ oxidoreductase, EC 1.1.1.100
   14-methyl-3-oxo-pentadecanoyl-ACP + H+ + NADPH <=> 14-methyl-3-hydroxy-pentadecanoyl-ACP + NADP+  (cytosol)
   Genes: STY1234 or NP_455688.1

57. 14-methyl-trans-pentadec-2-enoyl-ACPNAD+ oxidoreductase (A-specific), EC 1.3.1.9
   14-methyl-trans-pentadec-2-enoyl-ACP + H+ + NADH => 14-methyl-pentadecanoyl-ACP + NAD+  (cytosol)
   Genes: STY1352

58. 4-methyl-trans-pent-2-enoyl-ACPNAD+ oxidoreductase (A-specific), EC 1.3.1.9
   4-methyl-trans-pent-2-enoyl-ACP + H+ + NADH => 4-methyl-pentanoyl-ACP + NAD+  (cytosol)
   Genes: STY1352

59. 4-methyl-pentanoyl-ACPmalonyl-[acyl-carrier-protein] C-acyltransferase (decarboxylating), EC 2.3.1.41
   4-methyl-pentanoyl-ACP + H+ + Malonyl-[acyl-carrier protein] => 6-methyl-3-oxo-heptanoyl-ACP + acyl carrier protein + CO2  (cytosol)
   Genes: STY1236 and STY1232

60. 6-methyl-3-oxo-heptanoyl-ACPNADP+ oxidoreductase, EC 1.1.1.100
   6-methyl-3-oxo-heptanoyl-ACP + H+ + NADPH <=> 6-methyl-3-hydroxy-heptanoyl-ACP + NADP+  (cytosol)
   Genes: NP_455688.1 or STY1234

61. 6-methyl-trans-hept-2-enoyl-ACPNAD+ oxidoreductase (A-specific), EC 1.3.1.9
   6-methyl-trans-hept-2-enoyl-ACP + H+ + NADH => 6-methyl-heptanoyl-ACP + NAD+  (cytosol)
   Genes: STY1352

62. 6-methyl-heptanoyl-ACPmalonyl-[acyl-carrier-protein] C-acyltransferase (decarboxylating), EC 2.3.1.41
   6-methyl-heptanoyl-ACP + H+ + Malonyl-[acyl-carrier protein] => 8-methyl-3-oxo-nonanoyl-ACP + acyl carrier protein + CO2  (cytosol)
   Genes: STY1232 and STY1236

63. 8-methyl-3-oxo-nonanoyl-ACPNADP+ oxidoreductase, EC 1.1.1.100
   8-methyl-3-oxo-nonanoyl-ACP + H+ + NADPH <=> 8-methyl-3-hydroxy-nonanoyl-ACP + NADP+  (cytosol)
   Genes: STY1234 or NP_455688.1

64. 8-methyl-trans-non-2-enoyl-ACPNAD+ oxidoreductase (A-specific), EC 1.3.1.9
   8-methyl-trans-non-2-enoyl-ACP + H+ + NADH => 8-methyl-nonanoyl-ACP + NAD+  (cytosol)
   Genes: STY1352

65. 8-methyl-nonanoyl-ACPmalonyl-[acyl-carrier-protein] C-acyltransferase (decarboxylating), EC 2.3.1.41
   8-methyl-nonanoyl-ACP + H+ + Malonyl-[acyl-carrier protein] => 10-methyl-3-oxo-undecanoyl-ACP + acyl carrier protein + CO2  (cytosol)
   Genes: STY1236 and STY1232

66. 10-methyl-3-oxo-undecanoyl-ACPNADP+ oxidoreductase, EC 1.1.1.100
   10-methyl-3-oxo-undecanoyl-ACP + H+ + NADPH <=> 10-methyl-3-hydroxy-undecanoyl-ACP + NADP+  (cytosol)
   Genes: NP_455688.1 or STY1234

67. 3-hydroxyacyl-CoA dehydratase (3-hydroxyisobutyryl-CoA), EC 4.2.1.17
   2-Methylprop-2-enoyl-CoA + H2O => (S)-3-Hydroxyisobutyryl-CoA  (cytosol)
   Genes: STY2620 or STY3577

68. 2-Methylprop-2-enoyl-CoA (2-Methylbut-2-enoyl-CoA), EC 4.2.1.17
   2-methylcrotonoyl-CoA(4-) + H2O <=> (2S,3S)-3-hydroxy-2-methylbutanoyl-CoA(4-)  (cytosol)
   Genes: STY2620 or STY3577

69. 3-hydroxyacyl-CoA dehydrogenase (2-Methylacetoacetyl-CoA), EC 1.1.1.35
   (2S,3S)-3-hydroxy-2-methylbutanoyl-CoA(4-) + NAD+ <=> 2-methylacetoacetyl-CoA(4-) + H+ + NADH  (cytosol)
   Genes: (unknown gene and (STY2620 or STY3577)) or (STY3577 or STY2620)

70. Fatty-Acid- Coenzyme A Ligase (Tetradecanoate), EC 6.2.1.3
   ATP + CoA + tetradecanoate (n-C14:0) => AMP + Diphosphate + Tetradecanoyl-CoA (n-C14:0CoA)  (cytosol)
   Genes: NP_456325.1 or STY1948

71. C160 Fatty Acid Activation, EC 6.2.1.3
   ATP + CoA + Hexadecanoate (n-C16:0) => AMP + Palmitoyl-CoA (n-C16:0CoA) + Diphosphate  (cytosol)
   Genes: STY1948 or NP_456325.1

72. Fatty-Acid- Coenzyme A Ligase (Hexadecenoate)
   ATP + CoA + Hexadecenoate (n-C16:1) <=> AMP + Hexadecenoyl-CoA (n-C16:1CoA) + Diphosphate  (cytosol)
   Genes: NP_456325.1 or STY1948

73. C180 Fatty Acid Activation, EC 6.2.1.3
   ATP + CoA + octadecanoate (n-C18:0) => AMP + Diphosphate + Stearoyl-CoA (n-C18:0CoA)  (cytosol)
   Genes: STY1948 or NP_456325.1

74. C181 Fatty Acid Activation, EC 6.2.1.3
   ATP + CoA + octadecenoate (n-C18:1) => AMP + Octadecenoyl-CoA (n-C18:1CoA) + Diphosphate  (cytosol)
   Genes: STY1948 or NP_456325.1

75. fatty-acid--CoA ligase (ANTEISO15), EC 6.2.1.3
   ATP + CoA + Fatty acid (Anteiso-C15:0) <=> fa4coa,Anteiso-C15:0 CoA Anteisopentadecanoyl-CoA + AMP + Diphosphate  (cytosol)
   Genes: NP_456325.1 or STY1948

76. fatty-acid--CoA ligase (ANTEISO17), EC 6.2.1.3
   ATP + CoA + Fatty acid (Anteiso-C17:0) <=> fa12coa,Anteiso-C17:0 CoA Anteisoheptadecanoyl-CoA + AMP + Diphosphate  (cytosol)
   Genes: NP_456325.1 or STY1948

77. fatty-acid--CoA ligase (ISO14), EC 6.2.1.3
   ATP + CoA + Fatty acid (Iso-C14:0) <=> AMP + fa1coa,Iso-C14:0 CoA Isotetradecanoyl-CoA + Diphosphate  (cytosol)
   Genes: NP_456325.1 or STY1948

78. fatty-acid--CoA ligase (ISO15), EC 6.2.1.3
   ATP + CoA + Fatty acid (Iso-C15:0) <=> AMP + fa3coa,Iso-C15:0 CoA Isopentadecanoyl-CoA + Diphosphate  (cytosol)
   Genes: NP_456325.1 or STY1948

79. fatty-acid--CoA ligase (ISO16), EC 6.2.1.3
   ATP + CoA + Fatty acid (iso-C16:0) <=> AMP + fa6coa,Iso-C16:0 CoA Isohexadecanoyl-CoA + Diphosphate  (cytosol)
   Genes: STY1948 or NP_456325.1

80. fatty-acid--CoA ligase (ISO17), EC 6.2.1.3
   ATP + CoA + Fatty acid (Iso-C17:0) <=> AMP + fa11coa, Iso-C17:0 CoA Isoheptadecanoyl-CoA + Diphosphate  (cytosol)
   Genes: NP_456325.1 or STY1948

81. 3-hydroxyacyl-CoA dehydrogenase (acetoacetyl-CoA), EC 1.1.1.35
   Acetoacetyl-CoA + H+ + NADH <=> (S)-3-hydroxybutanoyl-CoA(4-) + NAD+  (cytosol)
   Genes: (unknown gene and (STY3577 or STY2620)) or (STY2620 or STY3577)

82. 3-hydroxyacyl-CoA dehydratase (3-hydroxybutanoyl-CoA), EC 4.2.1.17
   (S)-3-hydroxybutanoyl-CoA(4-) <=> crotonoyl-CoA(4-) + H2O  (cytosol)
   Genes: STY2620 or STY3577

83. 3-hydroxyacyl-CoA dehydrogenase (3-oxohexanoyl-CoA), EC 1.1.1.35
   3-Oxohexanoyl-CoA + H+ + NADH <=> (S)-3-Hydroxyhexanoyl-CoA + NAD+  (cytosol)
   Genes: ((STY3577 or STY2620) and unknown gene) or (STY3577 or STY2620)

84. 3-hydroxyacyl-CoA dehydrogenase (3-oxooctanoyl-CoA), EC 1.1.1.35
   3-Oxooctanoyl-CoA + H+ + NADH <=> (S)-3-Hydroxyoctanoyl-CoA + NAD+  (cytosol)
   Genes: ((STY2620 or STY3577) and unknown gene) or (STY2620 or STY3577)

85. 3-hydroxyacyl-CoA dehydratase (3-hydroxyoctanoyl-CoA), EC 4.2.1.17
   (S)-3-Hydroxyoctanoyl-CoA <=> H2O + trans-Oct-2-enoyl-CoA  (cytosol)
   Genes: STY3577 or STY2620

86. 3-hydroxyacyl-CoA dehydrogenase (3-oxodecanoyl-CoA), EC 1.1.1.35
   3-Oxodecanoyl-CoA + H+ + NADH <=> (S)-3-Hydroxydecanoyl-CoA + NAD+  (cytosol)
   Genes: (unknown gene and (STY3577 or STY2620)) or (STY2620 or STY3577)

87. 3-hydroxyacyl-CoA dehydratase (3-hydroxydecanoyl-CoA), EC 4.2.1.17
   (S)-3-Hydroxydecanoyl-CoA <=> trans-Dec-2-enoyl-CoA + H2O  (cytosol)
   Genes: STY2620 or STY3577

88. 3-hydroxyacyl-CoA dehydrogenase (3-oxododecanoyl-CoA), EC 1.1.1.35
   3-Oxododecanoyl-CoA + H+ + NADH <=> (S)-3-Hydroxydodecanoyl-CoA + NAD+  (cytosol)
   Genes: ((STY3577 or STY2620) and unknown gene) or (STY3577 or STY2620)

89. 3-hydroxyacyl-CoA dehydratase (3-hydroxydodecanoyl-CoA), EC 4.2.1.17
   (S)-3-Hydroxydodecanoyl-CoA <=> trans-Dodec-2-enoyl-CoA + H2O  (cytosol)
   Genes: STY2620 or STY3577

90. 3-hydroxyacyl-CoA dehydrogenase (3-oxotetradecanoyl-CoA), EC 1.1.1.35
   3-Oxotetradecanoyl-CoA + H+ + NADH <=> (S)-3-Hydroxytetradecanoyl-CoA + NAD+  (cytosol)
   Genes: ((STY3577 or STY2620) and unknown gene) or (STY3577 or STY2620)

91. 3-hydroxyacyl-CoA dehydratase (3-hydroxytetradecanoyl-CoA), EC 4.2.1.17
   (S)-3-Hydroxytetradecanoyl-CoA <=> H2O + trans-Tetradec-2-enoyl-CoA  (cytosol)
   Genes: STY3577 or STY2620

92. 3-hydroxyacyl-CoA dehydrogenase (3-oxohexadecanoyl-CoA), EC 1.1.1.35
   3-oxopalmitoyl-CoA(4-) + H+ + NADH <=> (S)-3-Hydroxyhexadecanoyl-CoA + NAD+  (cytosol)
   Genes: (unknown gene and (STY3577 or STY2620)) or (STY3577 or STY2620)

93. 3-hydroxyacyl-CoA dehydratase (3-hydroxyhexadecanoyl-CoA), EC 4.2.1.17
   (S)-3-Hydroxyhexadecanoyl-CoA <=> H2O + trans-Hexadec-2-enoyl-CoA  (cytosol)
   Genes: STY2620 or STY3577

94. 3-hydroxyadipyl-CoA dehydrogenase (NADH), EC 1.1.1.35
   (3S)-3-Hydroxyadipyl-CoA + NAD+ => H+ + NADH + 3-Oxoadipyl-CoA  (cytosol)
   Genes: (unknown gene and (STY2620 or STY3577)) or (STY3577 or STY2620)

95. beta-ketoacyl-ACP synthase, EC 2.3.1.41
   Acetyl-ACP + H+ + Malonyl-[acyl-carrier protein] => acyl carrier protein + Acetoacetyl-ACP + CO2  (cytosol)
   Genes: (STY1236 and STY1232) or STY2609

96. 3-oxoacyl-[acyl-carrier-protein] reductase (n-C4:0), EC 1.1.1.100
   Acetoacetyl-ACP + H+ + NADPH <=> (3R)-3-Hydroxyacyl-[acyl-carrier protein] + NADP+  (cytosol)
   Genes: STY1234 or NP_455688.1

97. 3-hydroxyacyl-[acyl-carrier-protein] dehydratase (n-C4:0), EC 4.2.1.59
   (3R)-3-Hydroxyacyl-[acyl-carrier protein] => But-2-enoyl-[acyl-carrier protein] + H2O  (cytosol)

98. enoyl-[acyl-carrier-protein] reductase (NADH) (n-C4:0), EC 1.3.1.9
   But-2-enoyl-[acyl-carrier protein] + H+ + NADH => Butyryl-ACP (n-C4:0ACP) + NAD+  (cytosol)
   Genes: STY1352

99. 3-oxoacyl-[acyl-carrier-protein] synthase (n-C6:0), EC 2.3.1.41
   Butyryl-ACP (n-C4:0ACP) + H+ + Malonyl-[acyl-carrier protein] => 3-Oxohexanoyl-[acyl-carrier protein] + acyl carrier protein + CO2  (cytosol)
   Genes: (STY1232 and STY1236) or STY2609

100. 3-oxoacyl-[acyl-carrier-protein] reductase (n-C6:0), EC 1.1.1.100
   3-Oxohexanoyl-[acyl-carrier protein] + H+ + NADPH <=> (R)-3-Hydroxyhexanoyl-[acyl-carrier protein] + NADP+  (cytosol)
   Genes: STY1234 or NP_455688.1

101. 3-hydroxyacyl-[acyl-carrier-protein] dehydratase (n-C6:0), EC 4.2.1.59
   (R)-3-Hydroxyhexanoyl-[acyl-carrier protein] => H2O + trans-Hex-2-enoyl-[acyl-carrier protein]  (cytosol)

102. enoyl-[acyl-carrier-protein] reductase (NADH) (n-C6:0), EC 1.3.1.9
   H+ + NADH + trans-Hex-2-enoyl-[acyl-carrier protein] => Hexanoyl-ACP (n-C6:0ACP) + NAD+  (cytosol)
   Genes: STY1352

103. 3-oxoacyl-[acyl-carrier-protein] synthase (n-C8:0), EC 2.3.1.41
   H+ + Hexanoyl-ACP (n-C6:0ACP) + Malonyl-[acyl-carrier protein] => 3-Oxooctanoyl-[acyl-carrier protein] + acyl carrier protein + CO2  (cytosol)
   Genes: (STY1236 and STY1232) or STY2609

104. 3-oxoacyl-[acyl-carrier-protein] reductase (n-C8:0), EC 1.1.1.100
   3-Oxooctanoyl-[acyl-carrier protein] + H+ + NADPH <=> (R)-3-Hydroxyoctanoyl-[acyl-carrier protein] + NADP+  (cytosol)
   Genes: NP_455688.1 or STY1234

105. 3-hydroxyacyl-[acyl-carrier-protein] dehydratase (n-C8:0), EC 4.2.1.59
   (R)-3-Hydroxyoctanoyl-[acyl-carrier protein] => H2O + trans-Oct-2-enoyl-[acyl-carrier protein]  (cytosol)

106. enoyl-[acyl-carrier-protein] reductase (NADH) (n-C8:0), EC 1.3.1.9
   H+ + NADH + trans-Oct-2-enoyl-[acyl-carrier protein] => NAD+ + Octanoyl-ACP (n-C8:0ACP)  (cytosol)
   Genes: STY1352

107. 3-oxoacyl-[acyl-carrier-protein] synthase (n-C10:0), EC 2.3.1.41
   H+ + Malonyl-[acyl-carrier protein] + Octanoyl-ACP (n-C8:0ACP) => 3-Oxodecanoyl-[acyl-carrier protein] + acyl carrier protein + CO2  (cytosol)
   Genes: (STY1236 and STY1232) or STY2609

108. 3-oxoacyl-[acyl-carrier-protein] reductase (n-C10:0), EC 1.1.1.100
   3-Oxodecanoyl-[acyl-carrier protein] + H+ + NADPH <=> (R)-3-Hydroxydecanoyl-[acyl-carrier protein] + NADP+  (cytosol)
   Genes: STY1234 or NP_455688.1

109. 3-hydroxyacyl-[acyl-carrier-protein] dehydratase (n-C10:0), EC 4.2.1.59
   (R)-3-Hydroxydecanoyl-[acyl-carrier protein] => H2O + trans-Dec-2-enoyl-[acyl-carrier protein]  (cytosol)

110. enoyl-[acyl-carrier-protein] reductase (NADH) (n-C10:0), EC 1.3.1.9
   H+ + NADH + trans-Dec-2-enoyl-[acyl-carrier protein] => Decanoyl-ACP (n-C10:0ACP) + NAD+  (cytosol)
   Genes: STY1352

111. 3-oxoacyl-[acyl-carrier-protein] synthase (n-C12:0), EC 2.3.1.41
   Decanoyl-ACP (n-C10:0ACP) + H+ + Malonyl-[acyl-carrier protein] => 3-Oxododecanoyl-[acyl-carrier protein] + acyl carrier protein + CO2  (cytosol)
   Genes: (STY1236 and STY1232) or STY2609

112. 3-oxoacyl-[acyl-carrier-protein] reductase (n-C12:0), EC 1.1.1.100
   3-Oxododecanoyl-[acyl-carrier protein] + H+ + NADPH <=> (R)-3-Hydroxydodecanoyl-[acyl-carrier protein] + NADP+  (cytosol)
   Genes: STY1234 or NP_455688.1

113. 3-hydroxyacyl-[acyl-carrier-protein] dehydratase (n-C12:0), EC 4.2.1.59
   (R)-3-Hydroxydodecanoyl-[acyl-carrier protein] => H2O + trans-Dodec-2-enoyl-[acyl-carrier protein]  (cytosol)

114. enoyl-[acyl-carrier-protein] reductase (NADH) (n-C12:0), EC 1.3.1.9
   H+ + NADH + trans-Dodec-2-enoyl-[acyl-carrier protein] => Dodecanoyl-ACP (n-C12:0ACP) + NAD+  (cytosol)
   Genes: STY1352

115. 3-oxoacyl-[acyl-carrier-protein] synthase (n-C14:0), EC 2.3.1.41
   Dodecanoyl-ACP (n-C12:0ACP) + H+ + Malonyl-[acyl-carrier protein] => 3-Oxotetradecanoyl-[acyl-carrier protein] + acyl carrier protein + CO2  (cytosol)
   Genes: (STY1236 and STY1232) or STY2609

116. 3-oxoacyl-[acyl-carrier-protein] reductase (n-C14:0), EC 1.1.1.100
   3-Oxotetradecanoyl-[acyl-carrier protein] + H+ + NADPH <=> (R)-3-Hydroxytetradecanoyl-[acyl-carrier protein] + NADP+  (cytosol)
   Genes: NP_455688.1 or STY1234

117. 3-hydroxyacyl-[acyl-carrier-protein] dehydratase (n-C14:0), EC 4.2.1.59
   (R)-3-Hydroxytetradecanoyl-[acyl-carrier protein] => H2O + trans-Tetradec-2-enoyl-[acyl-carrier protein]  (cytosol)

118. enoyl-[acyl-carrier-protein] reductase (NADH) (n-C14:0), EC 1.3.1.9
   H+ + NADH + trans-Tetradec-2-enoyl-[acyl-carrier protein] => Myristoyl-ACP (n-C14:0ACP) + NAD+  (cytosol)
   Genes: STY1352

119. 3-oxoacyl-[acyl-carrier-protein] synthase (n-C16:0), EC 2.3.1.41
   H+ + Malonyl-[acyl-carrier protein] + Myristoyl-ACP (n-C14:0ACP) => 3-Oxohexadecanoyl-[acyl-carrier protein] + acyl carrier protein + CO2  (cytosol)
   Genes: (STY1232 and STY1236) or STY2609

120. 3-oxoacyl-[acyl-carrier-protein] reductase (n-C16:0), EC 1.1.1.100
   3-Oxohexadecanoyl-[acyl-carrier protein] + H+ + NADPH <=> R-3-hydroxypalmitoyl-[acyl-carrier protein] + NADP+  (cytosol)
   Genes: STY1234 or NP_455688.1

121. 3-hydroxyacyl-[acyl-carrier-protein] dehydratase (n-C16:0), EC 4.2.1.59
   R-3-hydroxypalmitoyl-[acyl-carrier protein] => H2O + trans-Hexadec-2-enoyl-[acyl-carrier protein]  (cytosol)

122. enoyl-[acyl-carrier-protein] reductase (NADH) (n-C16:0), EC 1.3.1.9
   H+ + NADH + trans-Hexadec-2-enoyl-[acyl-carrier protein] => NAD+ + Palmitoyl-ACP (n-C16:0ACP)  (cytosol)
   Genes: STY1352

123. 3-oxoacyl-[acyl-carrier-protein] synthase (n-C18:0), EC 2.3.1.41
   H+ + Malonyl-[acyl-carrier protein] + Palmitoyl-ACP (n-C16:0ACP) => 3-Oxooctadecanoyl-[acyl-carrier protein] + acyl carrier protein + CO2  (cytosol)
   Genes: STY1236 and STY1232

124. 3-oxoacyl-[acyl-carrier-protein] reductase (n-C18:0), EC 1.1.1.100
   3-Oxooctadecanoyl-[acyl-carrier protein] + H+ + NADPH <=> (R)-3-Hydroxyoctadecanoyl-[acyl-carrier protein] + NADP+  (cytosol)
   Genes: STY1234 or NP_455688.1

125. 3-hydroxyacyl-[acyl-carrier-protein] dehydratase (n-C18:0), EC 4.2.1.59
   (R)-3-Hydroxyoctadecanoyl-[acyl-carrier protein] => H2O + trans-octadec-2-enoyl-[acyl-carrier protein]  (cytosol)

126. enoyl-[acyl-carrier-protein] reductase (NADH) (n-C18:0), EC 1.3.1.9
   H+ + NADH + trans-octadec-2-enoyl-[acyl-carrier protein] => NAD+ + Octadecanoyl-ACP (n-C18:0ACP)  (cytosol)
   Genes: STY1352

127. Palmitoyl Coenzyme A Hydrolase
   docosanoylcoa + H2O <=> CoA + Behenic acid + H+  (cytosol)
   Genes: STY2428

128. Palmitoyl Coenzyme A Hydrolase, EC 3.1.2.2
   H2O + tetracosanoyl-CoA (n-C24:0CoA) <=> CoA + H+ + lignocerate  (cytosol)
   Genes: STY2428

129. RE3237
   H2O + nervonyl coenzyme A <=> CoA + H+ + nervonate  (cytosol)
   Genes: STY2428

130. RE3238
   11-cis-eicosenoyl-CoA + H2O <=> Eicosenoic acid + CoA + H+  (cytosol)
   Genes: STY2428

131. RE3239
   cis-13-docosenoyl-CoA + H2O <=> CoA + docosenoic acid (C22:1) + H+  (cytosol)
   Genes: STY2428

Genes: STY1234, NP_455688.1, STY1236, STY1232, STY2609, STY1352, STY2620, STY3577, NP_456325.1, STY1948, STY2428

Subsystem: Fatty acid synthesis